Pantothenate and CoA biosynthesis in Lactiplantibacillus plantarum
Subsystem of Lactobacillus plantarum FMNP01 (Tjmoutinho/Lactobacillus), a genome-scale metabolic model of Lactiplantibacillus plantarum. It holds 11 reactions and 7 genes.
The model file names no subsystems; reactions are grouped by the subsystem or pathway that their identifiers have in BiGG, VMH, KEGG or MetaCyc, so a group may be only a fragment of its pathway.

1. ATP:pantothenate 4'-phosphotransferase, EC 2.7.1.33
   ATP + PAN <-> ADP + H+ + 4-phosphopantothenate  (cytosol)
   Genes: 1590__SBML_DOTJSBML_DOT__peg_._2614 or 1590__SBML_DOTJSBML_DOT__peg_._2614

2. (R)-4'-Phosphopantothenate:L-cysteine ligase, EC 6.3.2.5
   CTP + L-Cysteine + 4-phosphopantothenate -> PPi + CMP + 2 H+ + (R)-4'-Phosphopantothenoyl-L-cysteine  (cytosol)
   Genes: 1590__SBML_DOTJSBML_DOT__peg_._2028

3. ATP:pantothenate 4'-phosphotransferase, EC 2.7.1.33
   ATP + N-Pantothenoylcysteine <-> ADP + H+ + (R)-4'-Phosphopantothenoyl-L-cysteine  (cytosol)
   Genes: 1590__SBML_DOTJSBML_DOT__peg_._2614

4. N-[(R)-4'-Phosphopantothenoyl]-L-cysteine carboxy-lyase, EC 4.1.1.36
   H+ + (R)-4'-Phosphopantothenoyl-L-cysteine -> CO2 + Phosphopantetheine  (cytosol)
   Genes: 1590__SBML_DOTJSBML_DOT__peg_._2028 and 1590__SBML_DOTJSBML_DOT__peg_._2028

5. ATP:pantetheine-4'-phosphate adenylyltransferase, EC 2.7.7.3
   ATP + Phosphopantetheine <-> PPi + Dephospho-CoA  (cytosol)
   Genes: 1590__SBML_DOTJSBML_DOT__peg_._1546

6. ATP:dephospho-CoA 3'-phosphotransferase, EC 2.7.1.24
   ATP + Dephospho-CoA -> ADP + CoA + H+  (cytosol)
   Genes: 1590__SBML_DOTJSBML_DOT__peg_._2119

7. ATP:pantothenate 4'-phosphotransferase, EC 2.7.1.33, 2.7.1.34
   ATP + Pantetheine <-> ADP + H+ + Phosphopantetheine  (cytosol)
   Genes: 1590__SBML_DOTJSBML_DOT__peg_._2614

8. (R)-4'-Phosphopantothenate:L-cysteine ligase, EC 6.3.2.5, 6.3.2.51
   ATP + L-Cysteine + 4-phosphopantothenate -> PPi + AMP + 2 H+ + (R)-4'-Phosphopantothenoyl-L-cysteine  (cytosol)
   Genes: 1590__SBML_DOTJSBML_DOT__peg_._2028

9. (R)-Pantoate:NADP+ 2-oxidoreductase, EC 1.1.1.169
   NADP + Pantoate <-> NADPH + H+ + 2-Dehydropantoate  (cytosol)
   Genes: (1590__SBML_DOTJSBML_DOT__peg_._1003 or 1590__SBML_DOTJSBML_DOT__peg_._1211) or (1590__SBML_DOTJSBML_DOT__peg_._1003 or 1590__SBML_DOTJSBML_DOT__peg_._1211)

10. 5,10-Methylenetetrahydrofolate:3-methyl-2-oxobutanoate hydroxymethyltransferase, EC 2.1.2.11
   H2O + 3-Methyl-2-oxobutanoate + 5-10-Methylenetetrahydrofolate <-> Tetrahydrofolate + 2-Dehydropantoate  (cytosol)
   Genes: 1590__SBML_DOTJSBML_DOT__peg_._1064

11. CoA:apo-[acyl-carrier-protein] pantetheinephosphotransferase, EC 2.7.8.-, 2.7.8.7
   CoA + apo-ACP -> Adenosine 3-5-bisphosphate + ACP  (cytosol)